D-Alanine metabolism in Streptococcus gordonii
Subsystem of 1302.322 (emmamglass/ProbioticsAndWomensHealth), a genome-scale metabolic model of Streptococcus gordonii. It holds 3 reactions and 5 genes.
The model file names no subsystems; reactions are grouped by the subsystem or pathway that their identifiers have in BiGG, VMH, KEGG or MetaCyc, so a group may be only a fragment of its pathway.
Gene identifiers with a prefix, such as sgo:SGO_0418, appear to be sequence matches in KEGG and can belong to other species.

- L-Alanine <=> D-Alanine in the cytosol. ALAR (EC 5.1.1.1), encoded by sgo:SGO_0418.
- D-Alanine + (Ribitol phosphate)n + ATP <=> O-D-Alanyl-poly(ribitol phosphate) + PPi + AMP + H+ in the cytosol. D-Alanine:poly(ribitol phosphate) ligase (AMP-forming) (EC 6.1.1.13), encoded by sgo:SGO_0054 or sgo:SGO_0056.
- ATP + 2 D-Alanine => Ala-Ala + ADP + Phosphate + H+ in the cytosol. ALAALAr (EC 6.3.2.4), encoded by psl:Psta_3376 or sgo:SGO_1447.

Genes: sgo:SGO_0054, sgo:SGO_0056, psl:Psta_3376, sgo:SGO_1447, sgo:SGO_0418